One carbon pool by folate - Rhodopseudomonas palustris CGA009
KEGG pathway rpa00670
Organism: Rhodopseudomonas palustris CGA009 (Prokaryotes > Bacteria > Alphaproteobacteria > Rhodopseudomonas)
Derived from the reference map by orthology, which does not show that the pathway is active here.
Class: Metabolism > Metabolism of cofactors and vitamins

## Methionine degradation (module M00035, complete in this genome)
1) L-Methionine => S-Adenosyl-L-methionine. Orthophosphate + Diphosphate + S-Adenosyl-L-methionine <=> ATP + L-Methionine + H2O (R00177, EC 2.5.1.6). Catalysed by S-adenosylmethionine synthetase: metK (TX73_020810).
2) S-Adenosyl-L-methionine => S-Adenosyl-L-homocysteine. S-Adenosyl-L-methionine + DNA cytosine <=> S-Adenosyl-L-homocysteine + 5-Methylcytosine in DNA (R04858, EC 2.1.1.37). Catalysed by DNA (cytosine-5)-methyltransferase 1: dcm (TX73_001810).
3) S-Adenosyl-L-homocysteine => L-Homocysteine. S-Adenosyl-L-homocysteine + H2O <=> Adenosine + L-Homocysteine (R00192, EC 3.13.2.1). Catalysed by adenosylhomocysteinase: ahcY (TX73_020805).
4) L-Serine + L-Homocysteine => L-Cystathionine. L-Serine + L-Homocysteine <=> L-Cystathionine + H2O (R01290, EC 4.2.1.22). Catalysed by cystathionine beta-synthase: TX73_012180.

## C1-unit interconversion, prokaryotes (module M00140, partly present)
1) Tetrahydrofolate <=> 5,10-Methylenetetrahydrofolate. 5,10-Methylenetetrahydrofolate + Glycine + H2O <=> Tetrahydrofolate + L-Serine (R00945, EC 2.1.2.1). Catalysed by glycine hydroxymethyltransferase: TX73_014115, TX73_014480.
2) 5,10-Methylenetetrahydrofolate <=> 5,10-Methenyltetrahydrofolate. 5,10-Methylenetetrahydrofolate + NADP+ <=> 5,10-Methenyltetrahydrofolate + NADPH (R01220, EC 1.5.1.5). Catalysed by methylenetetrahydrofolate dehydrogenase (NADP+) / methenyltetrahydrofolate cyclohydrolase: folD (TX73_002145).
3) 5,10-Methenyltetrahydrofolate <=> 10-Formyltetrahydrofolate. 5,10-Methenyltetrahydrofolate + H2O <=> 10-Formyltetrahydrofolate + H+ (R01655, EC 3.5.4.9). Catalysed by methylenetetrahydrofolate dehydrogenase (NADP+) / methenyltetrahydrofolate cyclohydrolase: folD.
4) 10-Formyltetrahydrofolate <=> Tetrahydrofolate. Reaction R00943. No gene is listed for this step.

## Further reactions
  L-Cystathionine => L-Cysteine. L-Cystathionine + H2O <=> L-Cysteine + Ammonia + 2-Oxobutanoate (R01001, EC 4.4.1.1). Catalysed by cystathionine gamma-lyase: TX73_012185.
  5-Methyltetrahydrofolate <=> Tetrahydrofolate. 5-Methyltetrahydrofolate + L-Homocysteine <=> Tetrahydrofolate + L-Methionine (R00946, EC 2.1.1.13). Catalysed by 5-methyltetrahydrofolate--homocysteine methyltransferase: metH (TX73_019180).
  Tetrahydrofolate <=> 5,10-Methylenetetrahydrofolate. [Protein]-S8-aminomethyldihydrolipoyllysine + Tetrahydrofolate <=> Dihydrolipoylprotein + 5,10-Methylenetetrahydrofolate + Ammonia (R04125, EC 2.1.2.10). Catalysed by glycine cleavage system T protein (aminomethyltransferase): gcvT (TX73_019925).
  5,10-Methylenetetrahydrofolate <=> Dihydrofolate. dUMP + 5,10-Methylenetetrahydrofolate <=> Dihydrofolate + dTMP (R02101, EC 2.1.1.45). Catalysed by thymidylate synthase: TX73_018090.
  Dihydrofolate <=> Tetrahydrofolate. Tetrahydrofolate + NAD+ <=> Dihydrofolate + NADH + H+ (R00936, EC 1.5.1.3). Catalysed by dihydrofolate reductase: TX73_018085.
  Dihydrofolate <=> Tetrahydrofolate. Tetrahydrofolate + NADP+ <=> Dihydrofolate + NADPH + H+ (R00939, EC 1.5.1.3). Catalysed by dihydrofolate reductase: TX73_018085.
  5,10-Methylenetetrahydrofolate => 5-Methyltetrahydrofolate. 5-Methyltetrahydrofolate + NAD+ <=> 5,10-Methylenetetrahydrofolate + NADH + H+ (R07168, EC 1.5.1.54). Catalysed by methylenetetrahydrofolate reductase (NADH): metF (TX73_019175).
  5,10-Methenyltetrahydrofolate => Folinic acid. Folinic acid <=> 5,10-Methenyltetrahydrofolate + H2O (R02300, EC 2.1.2.10). Catalysed by glycine cleavage system T protein (aminomethyltransferase): gcvT.
  Folinic acid => 5,10-Methenyltetrahydrofolate. ATP + Folinic acid + H+ <=> ADP + Orthophosphate + 5,10-Methenyltetrahydrofolate (R02301, EC 6.3.3.2). Catalysed by 5-formyltetrahydrofolate cyclo-ligase: TX73_023120.
  5,10-Methenyltetrahydrofolate => Tetrahydrofolate. 5'-Phosphoribosylglycinamide + 5,10-Methenyltetrahydrofolate + H2O <=> 5'-Phosphoribosyl-N-formylglycinamide + Tetrahydrofolate (R04326, EC 2.1.2.2). Catalysed by phosphoribosylglycinamide formyltransferase 1: purN (TX73_015790).
  10-Formyltetrahydrofolate => Tetrahydrofolate. 10-Formyltetrahydrofolate + H2O <=> Formate + Tetrahydrofolate (R00944, EC 3.5.1.10). Catalysed by formyltetrahydrofolate deformylase: purU (TX73_020890).
  10-Formyltetrahydrofolate <=> Tetrahydrofolate. 10-Formyltetrahydrofolate + 5'-Phosphoribosylglycinamide <=> Tetrahydrofolate + 5'-Phosphoribosyl-N-formylglycinamide (R04325, EC 2.1.2.2). Catalysed by phosphoribosylglycinamide formyltransferase 1: purN.
  10-Formyltetrahydrofolate <=> Tetrahydrofolate. 10-Formyltetrahydrofolate + 1-(5'-Phosphoribosyl)-5-amino-4-imidazolecarboxamide <=> Tetrahydrofolate + 1-(5'-Phosphoribosyl)-5-formamido-4-imidazolecarboxamide (R04560, EC 2.1.2.3). Catalysed by phosphoribosylaminoimidazolecarboxamide formyltransferase / IMP cyclohydrolase: purH (TX73_000145).
  Folate => Tetrahydrofolate. Tetrahydrofolate + 2 NAD+ <=> Folate + 2 NADH + 2 H+ (R00937, EC 1.5.1.3). Catalysed by dihydrofolate reductase: TX73_018085.
  Folate => Tetrahydrofolate. Tetrahydrofolate + 2 NADP+ <=> Folate + 2 NADPH + 2 H+ (R00940, EC 1.5.1.3). Catalysed by dihydrofolate reductase: TX73_018085.
  Folate <=> Dihydrofolate. Dihydrofolate + NAD+ <=> Folate + NADH + H+ (R02235, EC 1.5.1.3). Catalysed by dihydrofolate reductase: TX73_018085.
  Folate <=> Dihydrofolate. Dihydrofolate + NADP+ <=> Folate + NADPH + H+ (R02236, EC 1.5.1.3). Catalysed by dihydrofolate reductase: TX73_018085.

## Other genes on the map
  gcvP (TX73_019935): aminomethyl-transferring glycine dehydrogenase [K00281; EC 1.4.4.2]
  lpdA (TX73_000960): dihydrolipoyl dehydrogenase [K00382; EC 1.8.1.4]
  lpdA (TX73_014835): dihydrolipoyl dehydrogenase [K00382; EC 1.8.1.4]
  gcvH (TX73_019930): glycine cleavage system protein GcvH [K02437]

## Compounds on the reference map, across all species
Tetrahydrofolate; 5,10-Methylenetetrahydrofolate; 10-Formyltetrahydrofolate; Dihydrofolate; 5-Methyltetrahydrofolate; 5,10-Methenyltetrahydrofolate; Folate; 5-Formiminotetrahydrofolate; Folinic acid

## Modules complete in this genome
  Tetrahydrofolate biosynthesis, GTP => THF (M00126)
  Methionine degradation (M00035)
  Cysteine biosynthesis, homocysteine + serine => cysteine (M00338)
  Glycine cleavage system (M00621)

## Related pathways
  Folate biosynthesis
